AGORA2 Escherichia coli O104 H4 str 11 3677: Biotin metabolism
Organism: Escherichia coli O104 H4 str 11 3677
19 reactions and 12 genes.

1. 8-amino-7-oxononanoate synthase, EC 2.3.1.47
   L-alanine + proton + Pimeloyl-CoA <-> 8-Amino-7-oxononanoate + Carbon dioxide + Coenzyme A  (cytosol)

2. adenosylmethionine-8-amino-7-oxononanoate transaminase, EC 2.6.1.62
   8-Amino-7-oxononanoate + S-Adenosyl-L-methionine <-> S-Adenosyl-4-methylthio-2-oxobutanoate + 7,8-Diaminononanoate  (cytosol)
   Genes: 1048334.3.1162.peg

3. dethiobiotin synthase, EC 6.3.3.3
   ATP + Carbon dioxide + 7,8-Diaminononanoate -> ADP + Dethiobiotin + 3 proton + hydrogenphosphate  (cytosol)
   Genes: 1048334.3.1166.peg or 1048334.3.2226.peg

4. Biotin synthase, EC 2.8.1.6
   S-Adenosyl-L-methionine + Dethiobiotin + Sulfur -> Biotin + 5-Deoxyadenosine + proton + L-methionine  (cytosol)
   Genes: 1048334.3.1163.peg

5. Biotin-amide amidohydrolase
   Biotin amide + Water <-> Biotin + Ammonium  (cytosol)
   Genes: EUFG_RS01730 or WP_001298964.1

6. Biotin sulfoxide reductase, EC 1.-.-.-
   d-biotin d-sulfoxide + proton + Nicotinamide adenine dinucleotide - reduced -> Biotin + Water + Nicotinamide adenine dinucleotide  (cytosol)
   Genes: EUFG_RS04020

7. Biotin sulfoxide reductase, EC 1.-.-.-
   d-biotin d-sulfoxide + proton + Nicotinamide adenine dinucleotide phosphate - reduced -> Biotin + Water + Nicotinamide adenine dinucleotide phosphate  (cytosol)
   Genes: EUFG_RS04020

8. biotin-carboxyl-carrier-protein:carbon-dioxide ligase (ADP-forming)
   Holocarboxylase (biotin covalent bound to Lys residue of apoC) + ATP + Bicarbonate -> ADP + Carboxybiotin-carboxyl-carrier protein + proton + hydrogenphosphate  (cytosol)
   Genes: (EUFG_RS05585 and unknown gene and EUFG_RS01490 and EUFG_RS05580) or WP_000815551.1

9. Biotinidase (Biotin), EC 3.5.1.12
   Biocytin + Water -> Biotin + L-lysine  (cytosol)
   Genes: WP_001298964.1 or EUFG_RS01730

10. Malonyl-CoA methyltransferase BioC, EC 2.1.1.197
   S-Adenosyl-L-methionine + Malonyl-CoA -> S-Adenosyl-L-homocysteine + Malonyl-CoA methyl ester  (cytosol)

11. Malonyl-CoA condensation catalyzed by FabH
   proton + Malonyl-[acyl-carrier protein] + Malonyl-CoA methyl ester -> 3-ketoglutaryl-ACP methyl ester + Carbon dioxide + Coenzyme A  (cytosol)

12. 3-ketoacyl-ACP-reductase (FabG)
   3-ketoglutaryl-ACP methyl ester + proton + Nicotinamide adenine dinucleotide phosphate - reduced -> 3-hydroxyglutaryl-ACP methyl ester + Nicotinamide adenine dinucleotide phosphate  (cytosol)

13. 3-hydroxyacyl-ACP-dehydratase (FabZ)
   3-hydroxyglutaryl-ACP methyl ester -> Enoylglutaryl-ACP methyl ester + Water  (cytosol)

14. Enoyl-ACP-reductase (FabI)
   Enoylglutaryl-ACP methyl ester + proton + Nicotinamide adenine dinucleotide phosphate - reduced -> Glutaryl-ACP methyl ester + Nicotinamide adenine dinucleotide phosphate  (cytosol)

15. Glutaryl-ACP condensation catalyzed by FabB or FabF
   Glutaryl-ACP methyl ester + proton + Malonyl-[acyl-carrier protein] -> 3-ketopimeloyl-ACP methyl ester + acyl carrier protein + Carbon dioxide  (cytosol)

16. 3-ketoacyl-ACP-reductase (FabG)
   3-ketopimeloyl-ACP methyl ester + proton + Nicotinamide adenine dinucleotide phosphate - reduced -> 3-hydroxypimeloyl-ACP methyl ester + Nicotinamide adenine dinucleotide phosphate  (cytosol)

17. 3-hydroxyacyl-ACP-dehydratase (FabZ)
   3-hydroxypimeloyl-ACP methyl ester -> Enoylpimeloyl-ACP methyl ester + Water  (cytosol)

18. Enoyl-ACP-reductase (FabI)
   Enoylpimeloyl-ACP methyl ester + proton + Nicotinamide adenine dinucleotide phosphate - reduced -> Nicotinamide adenine dinucleotide phosphate + Pimeloyl-ACP methyl ester  (cytosol)

19. Cleavage of ester from pimeloyl-ACP methyl ester (BioH), EC 3.1.1.85
   Water + Pimeloyl-ACP methyl ester -> proton + methanol + Pimeloyl-ACP  (cytosol)
   Genes: 1048334.3.4319_4.peg